One subsystem of Clostridium difficile 630 (csbl/Jenior_CdifficileGENRE_2021), a genome-scale metabolic model of Clostridioides difficile 630: 15 reactions and 23 genes.
The model file names no subsystems; reactions are grouped by the subsystem or pathway that their identifiers have in BiGG, VMH, KEGG or MetaCyc, so a group may be only a fragment of its pathway.

1. N-Acetyl-L-aspartate amidohydrolase, EC 3.5.1.15
   H2O + N-Acetyl-L-aspartate <-> Acetate + L-Aspartate  (cytosol)
   Genes: 272563_._8_._peg_._1472

2. L-aspartate:L-glutamine amido-ligase (AMP-forming), EC 6.3.5.4
   H2O + ATP + L-Aspartate + L-Glutamine -> PPi + AMP + L-Glutamate + 2 H+ + L-Asparagine  (cytosol)
   Genes: 272563_._8_._peg_._411

3. L-glutamine:D-fructose-6-phosphate isomerase (deaminating), EC 2.6.1.16
   L-Glutamine + D-fructose-6-phosphate <-> L-Glutamate + D-Glucosamine phosphate  (cytosol)
   Genes: 272563_._8_._peg_._1406

4. L-Glutamate:NAD+ oxidoreductase (deaminating), EC 1.4.1.2, 1.4.1.3, 1.4.1.4
   H2O + NAD + L-Glutamate <-> NADH + NH3 + 2-Oxoglutarate + H+  (cytosol)
   Genes: 272563_._8_._peg_._198

5. L-Aspartate:2-oxoglutarate aminotransferase, EC 2.6.1.1
   2-Oxoglutarate + L-Aspartate <-> L-Glutamate + Oxaloacetate  (cytosol)
   Genes: 272563_._8_._peg_._1124 or 272563_._8_._peg_._122 or 272563_._8_._peg_._1479 or 272563_._8_._peg_._2369 or 272563_._8_._peg_._2400 or 272563_._8_._peg_._2499 or 272563_._8_._peg_._2606 or 272563_._8_._peg_._2955 or 272563_._8_._peg_._3510 or 272563_._8_._peg_._3606

6. L-Glutamate:ammonia ligase (ADP-forming), EC 6.3.1.2
   ATP + NH3 + L-Glutamate -> ADP + Phosphate + L-Glutamine + H+  (cytosol)
   Genes: 272563_._8_._peg_._1411

7. L-Glutamine amidohydrolase, EC 3.5.1.2, 3.5.1.38, 6.3.5.4
   H2O + L-Glutamine -> NH3 + L-Glutamate  (cytosol)
   Genes: 272563_._8_._peg_._585

8. L-glutamate 1-carboxy-lyase (4-aminobutanoate-forming), EC 4.1.1.15
   L-Glutamate + H+ -> CO2 + GABA  (cytosol)
   Genes: 272563_._8_._peg_._927

9. L-Glutamate:NADP+ oxidoreductase (transaminating), EC 1.4.1.13
   NADP + 2 L-Glutamate <-> NADPH + 2-Oxoglutarate + L-Glutamine + H+  (cytosol)
   Genes: 272563_._8_._peg_._866

10. (S)-1-pyrroline-5-carboxylate:NADP+ oxidoreductase, EC 1.5.1.12
   2 H2O + NADP + 1-Pyrroline-5-carboxylate <-> NADPH + L-Glutamate + H+  (cytosol)

11. L-Asparagine amidohydrolase, EC 3.5.1.1, 3.5.1.38
   H2O + L-Asparagine -> NH3 + L-Aspartate  (cytosol)
   Genes: 272563_._8_._peg_._2638

12. L-Aspartate:ammonia ligase (AMP-forming), EC 6.3.1.1, 6.3.5.4
   ATP + NH3 + L-Aspartate -> PPi + AMP + 2 H+ + L-Asparagine  (cytosol)
   Genes: 272563_._8_._peg_._2820

13. L-Citrulline:L-aspartate ligase (AMP-forming), EC 6.3.4.5
   ATP + L-Aspartate + Citrulline -> PPi + AMP + 2 H+ + L-Argininosuccinate  (cytosol)
   Genes: 272563_._8_._peg_._1873

14. 2-(Nomega-L-arginino)succinate arginine-lyase (fumarate-forming), EC 4.3.2.1
   L-Argininosuccinate <-> L-Arginine + Fumarate  (cytosol)
   Genes: 272563_._8_._peg_._2622

15. L-Alanine:glyoxylate aminotransferase, EC 2.6.1.44
   L-Alanine + Glyoxalate <-> Pyruvate + Glycine  (cytosol)
   Genes: 272563_._8_._peg_._1045

Genes: 272563_._8_._peg_._411, 272563_._8_._peg_._2622, 272563_._8_._peg_._1472, 272563_._8_._peg_._2820, 272563_._8_._peg_._1045, 272563_._8_._peg_._1406, 272563_._8_._peg_._198, 272563_._8_._peg_._1411, 272563_._8_._peg_._585, 272563_._8_._peg_._1124, 272563_._8_._peg_._122, 272563_._8_._peg_._1479, 272563_._8_._peg_._2369, 272563_._8_._peg_._2400, 272563_._8_._peg_._2499, 272563_._8_._peg_._2606, 272563_._8_._peg_._2955, 272563_._8_._peg_._3510, 272563_._8_._peg_._3606, 272563_._8_._peg_._927, 272563_._8_._peg_._1873, 272563_._8_._peg_._866, 272563_._8_._peg_._2638

Subsystem: Alanine, aspartate and glutamate metabolism